One subsystem of SR_BR_Cellulose (itsamit/BovineGut), a genome-scale metabolic model of an organism or community that the file does not name: 6 reactions and 5 genes.
The model file names no subsystems; reactions are grouped by the subsystem or pathway that their identifiers have in BiGG, VMH, KEGG or MetaCyc, so a group may be only a fragment of its pathway.

1. 6-Amino-2-oxohexanoate cyclation
   2-Oxo-6-aminocaproate → delta1-Piperideine-2-carboxylate + H2O + H+  (c0sr)
   Genes: unknown gene

2. D-2,6-Diaminohexanoic acid 5,6-aminomutase, EC 5.4.3.4
   D-Lysine ⇌ 2,5-Diaminohexanoate  (c0sr)
   Genes: fig|6666666.1104745.peg.1463

3. N2 D 1 carboxylethyl L lysine NADP plus oxidoreductase L lysine forming, EC 1.5.1.16
   Lysopine + H2O + NADP ⇌ NADPH + Pyruvate + L-Lysine + H+  (c0sr)
   Genes: fig|6666666.1104745.peg.2742

4. L lysine carboxy lyase cadaverine forming, EC 4.1.1.18
   L-Lysine + H+ → Cadaverine + CO2  (c0sr)
   Genes: fig|6666666.1104745.peg.1553 or fig|6666666.1104745.peg.694

5. 6-Amino-2-oxohexanoate cyclation
   2-Oxo-6-aminocaproate → delta1-Piperideine-2-carboxylate + H2O + H+  (c0br)
   Genes: unknown gene

6. N2 D 1 carboxylethyl L lysine NADP plus oxidoreductase L lysine forming, EC 1.5.1.16
   Lysopine + H2O + NADP ⇌ NADPH + Pyruvate + L-Lysine + H+  (c0br)
   Genes: fig|6666666.1104739.peg.21

Subsystem: Lysine degradation